Pathway: RNA degradation - Bifidobacterium animalis subsp. lactis ATCC 27673
KEGG pathway banl03018
Organism: Bifidobacterium animalis subsp. lactis ATCC 27673 (Prokaryotes > Bacteria > Actinomycetota > Bifidobacterium)
Genes are placed on KEGG's reference pathway by orthology. The organism may not use every step.
Class: Genetic Information Processing > Folding, sorting and degradation

[Genes]
  BLAC_01520: ribonuclease G [K08300; EC 3.1.26.12]
  eno (BLAC_05130): enolase [K01689; EC 4.2.1.11]
  BLAC_01620: polynucleotide phosphorylase/polyadenylase [K00962; EC 2.7.7.8]
  BLAC_07375: transcription termination factor Rho [K03628]
  BLAC_06635: hypothetical protein [K12574; EC 3.1.-.-]
  dnaK (BLAC_07750): molecular chaperone DnaK [K04043]
  groEL (BLAC_03300): chaperonin GroEL [K04077; EC 5.6.1.7]
  BLAC_01055: polyphosphate kinase [K00937; EC 2.7.4.1]
  BLAC_08045: RNA nucleotidyltransferase [K00970; EC 2.7.7.19]
